AGORA2 Streptococcus mutans S1B: Purine synthesis
Organism: Streptococcus mutans S1B
11 reactions and 11 genes.

- N6-(1,2-Dicarboxyethyl)-AMP <=> AMP + Fumarate in the cytosol. adenylsuccinate lyase (EC 4.3.2.2), encoded by (WP_002264677.1 or SMU102_RS04860) or (SMU102_RS04860 or WP_002264677.1).
- (S)-2-[5-Amino-1-(5-phospho-D-ribosyl)imidazole-4-carboxamido]succinate <=> 5-Amino-1-(5-Phospho-D-ribosyl)imidazole-4-carboxamide + Fumarate in the cytosol. adenylosuccinate lyase (EC 4.3.2.2), encoded by (WP_002264677.1 or SMU102_RS04860) or (SMU102_RS04860 or WP_002264677.1).
- 10-Formyltetrahydrofolate + 5-Amino-1-(5-Phospho-D-ribosyl)imidazole-4-carboxamide <=> 5-Formamido-1-(5-phospho-D-ribosyl)imidazole-4-carboxamide + 5,6,7,8-Tetrahydrofolate in the cytosol. Phosphoribosylaminoimidazolecarboxamide Formyltransferase (EC 2.1.2.3), encoded by 857105.3.242_12.peg.
- H2O + IMP <=> 5-Formamido-1-(5-phospho-D-ribosyl)imidazole-4-carboxamide in the cytosol. IMP Cyclohydrolase (EC 2.1.2.3, 3.5.4.10), encoded by 857105.3.242_12.peg.
- L-glutamine + H2O + 5-Phospho-alpha-D-ribose 1-diphosphate => L-glutamate + Diphosphate + 5-Phospho-beta-D-ribosylamine in the cytosol. Glutamine Phosphoribosyldiphosphate Amidotransferase (EC 2.4.2.14), encoded by 857105.3.246.peg.
- ATP + Glycine + 5-Phospho-beta-D-ribosylamine => ADP + N1-(5-Phospho-D-ribosyl)glycinamide + H+ + phosphate in the cytosol. phosphoribosylglycinamide synthetase (EC 6.3.4.13), encoded by 857105.3.970.peg.
- 10-Formyltetrahydrofolate + N1-(5-Phospho-D-ribosyl)glycinamide => N2-Formyl-N1-(5-phospho-D-ribosyl)glycinamide + H+ + 5,6,7,8-Tetrahydrofolate in the cytosol. phosphoribosylglycinamide formyltransferase, irreversible (EC 2.1.2.2), encoded by 857105.3.244_3.peg.
- ATP + N2-Formyl-N1-(5-phospho-D-ribosyl)glycinamide + L-glutamine + H2O => ADP + 2-(Formamido)-N1-(5-phospho-D-ribosyl)acetamidine + L-glutamate + H+ + phosphate in the cytosol. Phosphoribosylformylglycinamidine Synthase (EC 6.3.5.3), encoded by 857105.3.248_5_6.peg or 857105.3.248_5_6.peg.
- ATP + 2-(Formamido)-N1-(5-phospho-D-ribosyl)acetamidine => ADP + 5-amino-1-(5-phospho-D-ribosyl)imidazole + 2 H+ + phosphate in the cytosol. phosphoribosylaminoimidazole synthase (EC 6.3.3.1), encoded by 857105.3.245_8.peg.
- 5-amino-1-(5-phospho-D-ribosyl)imidazole + ATP + Bicarbonate => 5-amino-1-(5-phospho-D-ribosyl)imidazole-4-carboxylate + ADP + H+ + phosphate in the cytosol. Phosphoribosylaminoimidazole carboxylase (EC 4.1.1.21), encoded by 857105.3.972_22.peg or 857105.3.973_9.peg.
- 5-amino-1-(5-phospho-D-ribosyl)imidazole-4-carboxylate + L-aspartate + ATP => (S)-2-[5-Amino-1-(5-phospho-D-ribosyl)imidazole-4-carboxamido]succinate + ADP + H+ + phosphate in the cytosol. phosphoribosylaminoimidazolesuccinocarboxamide synthase (EC 6.3.2.6), encoded by 857105.3.249_10.peg.

Genes: WP_002264677.1, SMU102_RS04860, 857105.3.242_12.peg, 857105.3.972_22.peg, 857105.3.973_9.peg, 857105.3.244_3.peg, 857105.3.246.peg, 857105.3.970.peg, 857105.3.245_8.peg, 857105.3.249_10.peg, 857105.3.248_5_6.peg